Reactions with no subsystem in Komagataella phaffii GS115 (part 38 of 128)
Subsystem of modelPP_SOD (edkerk/pcSecYeastSpecies), a genome-scale metabolic model of Komagataella phaffii GS115. It holds 18082 reactions and 849 genes.

6525. r_PAS_chr3_0454_subunit_degradation
   345 H2O + 345 ATP + PAS_chr3_0454_subunit → 345 H+ + 345 Phosphate + 8 L-Glutamine + 5 L-Glutamate + 345 ADP + 5 L-Methionine + 32 L-Serine + 16 L-Alanine + 6 L-Aspartate + 10 Glycine + 15 L-Asparagine + 6 L-Arginine + 6 L-Tryptophan + 19 L-Phenylalanine + 9 L-Lysine + 12 L-Tyrosine + 13 L-Threonine + 5 L-Cysteine + 37 L-Leucine + 5 L-Histidine + 27 L-Valine + 8 L-Proline + 23 L-Isoleucine  (cytoplasm)

6526. PAS chr3 0454 OG M1 M8 GLNG Golgi N linked glycosylation I sec Och1p complex (PAS_chr3_0454_GLNG_Golgi_N_linked_glycosylation_I_sec_Och1p_complex)
   2 GDP-D-mannose + PAS_chr3_0454_OG_M1_M8 → 2 GDP + PAS_chr3_0454_OG_M1_M8_GNG_G1  (Golgi)

6527. PAS chr3 0454 OG M1 M8 GLNG Golgi N linked glycosylation II sec MPOLI complex (PAS_chr3_0454_GLNG_Golgi_N_linked_glycosylation_II_sec_MPOLI_complex)
   3.6 GDP-D-mannose + PAS_chr3_0454_OG_M1_M8_GNG_G1 → 3.6 GDP + PAS_chr3_0454_OG_M1_M8_GNG_G2  (Golgi)

6528. PAS chr3 0454 OG M1 M8 GLNG Golgi N linked glycosylation III sec MPoLII complex (PAS_chr3_0454_GLNG_Golgi_N_linked_glycosylation_III_sec_MPoLII_complex)
   12 GDP-D-mannose + PAS_chr3_0454_OG_M1_M8_GNG_G2 → 12 GDP + PAS_chr3_0454_OG_M1_M8_GNG_G3  (Golgi)

6529. PAS chr3 0454 OG M1 M8 GLNG Golgi N linked glycosylation II sec Mnn2pA complex (PAS_chr3_0454_GLNG_Golgi_N_linked_glycosylation_II_sec_Mnn2pA_complex)
   0.4 GDP-D-mannose + PAS_chr3_0454_OG_M1_M8_GNG_G3 → 0.4 GDP + PAS_chr3_0454_OG_M1_M8_GNG_G4  (Golgi)

6530. PAS chr3 0454 OG M1 M8 GNG G4 GLOG Golgi O linked manosylation I sec KTR complex (PAS_chr3_0454_GLOG_Golgi_O_linked_manosylation_I_sec_KTR_complex)
   2 GDP-D-mannose + PAS_chr3_0454_OG_M1_M8_GNG_G4 → 2 GDP + PAS_chr3_0454_OG_M1_M8_GNG_G4_GOG_G1  (Golgi)

6531. PAS_chr3_0454_OG_M1_M8_GNG_G4_GOG_G1 Mature (PAS_chr3_0454_Mature)
   PAS_chr3_0454_OG_M1_M8_GNG_G4_GOG_G1 → PAS_chr3_0454_OG_M1_M8_GNG_G4_GOG_G1_mature  (Golgi)

6532. PAS chr3 0454 OG M1 M8 GLNG Golgi N linked glycosylation II sec Mnn2pB complex (PAS_chr3_0454_GLNG_Golgi_N_linked_glycosylation_II_sec_Mnn2pB_complex)
   0.4 GDP-D-mannose + PAS_chr3_0454_OG_M1_M8_GNG_G3 → 0.4 GDP + PAS_chr3_0454_OG_M1_M8_GNG_G4  (Golgi)

6533. PAS chr3 0454 OG M1 M8 GLNG Golgi N linked glycosylation II sec Mnn2pC complex (PAS_chr3_0454_GLNG_Golgi_N_linked_glycosylation_II_sec_Mnn2pC_complex)
   0.4 GDP-D-mannose + PAS_chr3_0454_OG_M1_M8_GNG_G3 → 0.4 GDP + PAS_chr3_0454_OG_M1_M8_GNG_G4  (Golgi)

6534. PAS_chr3_0460 folding into m (PAS_chr3_0460_folding_m)
   PAS_chr3_0460_peptide → PAS_chr3_0460_folding  (mitochondrion)

6535. PAS_chr3_0460 Misfolding (PAS_chr3_0460_misfold_m)
   PAS_chr3_0460_folding → PAS_chr3_0460_misfolding  (mitochondrion)

6536. PAS_chr3_0460 Misfolding (PAS_chr3_0460_degradation_misfolding_m)
   PAS_chr3_0460_misfolding → PAS_chr3_0460_subunit  (mitochondrion)

6537. PAS_chr3_0462 folding into m (PAS_chr3_0462_folding_m)
   PAS_chr3_0462_peptide → PAS_chr3_0462_folding  (mitochondrion)

6538. PAS_chr3_0462 Misfolding (PAS_chr3_0462_misfold_m)
   PAS_chr3_0462_folding → PAS_chr3_0462_misfolding  (mitochondrion)

6539. PAS_chr3_0462 Misfolding (PAS_chr3_0462_degradation_misfolding_m)
   PAS_chr3_0462_misfolding → PAS_chr3_0462_subunit  (mitochondrion)

6540. PAS_chr3_0467_degradation_misfolding_c
   PAS_chr3_0467_misfolding → PAS_chr3_0467_subunit  (cytoplasm)

6541. r_PAS_chr3_0467_subunit_degradation
   656 H2O + 656 ATP + PAS_chr3_0467_subunit → 656 H+ + 656 Phosphate + 17 L-Glutamine + 25 L-Glutamate + 656 ADP + 23 L-Methionine + 39 L-Serine + 23 L-Alanine + 18 L-Aspartate + 22 Glycine + 20 L-Asparagine + 22 L-Arginine + 14 L-Tryptophan + 42 L-Phenylalanine + 33 L-Lysine + 29 L-Tyrosine + 25 L-Threonine + 3 L-Cysteine + 69 L-Leucine + 10 L-Histidine + 24 L-Valine + 15 L-Proline + 33 L-Isoleucine  (cytoplasm)

6542. PAS chr3 0467 GPI G6 M8 GLNG Golgi N linked glycosylation I sec Och1p complex (PAS_chr3_0467_GLNG_Golgi_N_linked_glycosylation_I_sec_Och1p_complex)
   GDP-D-mannose + PAS_chr3_0467_GPI_G6_M8 → GDP + PAS_chr3_0467_GPI_G6_M8_GNG_G1  (Golgi)

6543. PAS chr3 0467 GPI G6 M8 GLNG Golgi N linked glycosylation II sec MPOLI complex (PAS_chr3_0467_GLNG_Golgi_N_linked_glycosylation_II_sec_MPOLI_complex)
   1.8 GDP-D-mannose + PAS_chr3_0467_GPI_G6_M8_GNG_G1 → 1.8 GDP + PAS_chr3_0467_GPI_G6_M8_GNG_G2  (Golgi)

6544. PAS chr3 0467 GPI G6 M8 GLNG Golgi N linked glycosylation III sec MPoLII complex (PAS_chr3_0467_GLNG_Golgi_N_linked_glycosylation_III_sec_MPoLII_complex)
   6 GDP-D-mannose + PAS_chr3_0467_GPI_G6_M8_GNG_G2 → 6 GDP + PAS_chr3_0467_GPI_G6_M8_GNG_G3  (Golgi)

6545. PAS chr3 0467 GPI G6 M8 GLNG Golgi N linked glycosylation II sec Mnn2pA complex (PAS_chr3_0467_GLNG_Golgi_N_linked_glycosylation_II_sec_Mnn2pA_complex)
   0.2 GDP-D-mannose + PAS_chr3_0467_GPI_G6_M8_GNG_G3 → 0.2 GDP + PAS_chr3_0467_GPI_G6_M8_GNG_G4  (Golgi)

6546. PAS_chr3_0467_GPI_G6_M8_GNG_G4 Mature (PAS_chr3_0467_Mature)
   PAS_chr3_0467_GPI_G6_M8_GNG_G4 → PAS_chr3_0467_GPI_G6_M8_GNG_G4_mature  (Golgi)

6547. PAS chr3 0467 GPI G6 M8 GLNG Golgi N linked glycosylation II sec Mnn2pB complex (PAS_chr3_0467_GLNG_Golgi_N_linked_glycosylation_II_sec_Mnn2pB_complex)
   0.2 GDP-D-mannose + PAS_chr3_0467_GPI_G6_M8_GNG_G3 → 0.2 GDP + PAS_chr3_0467_GPI_G6_M8_GNG_G4  (Golgi)

6548. PAS chr3 0467 GPI G6 M8 GLNG Golgi N linked glycosylation II sec Mnn2pC complex (PAS_chr3_0467_GLNG_Golgi_N_linked_glycosylation_II_sec_Mnn2pC_complex)
   0.2 GDP-D-mannose + PAS_chr3_0467_GPI_G6_M8_GNG_G3 → 0.2 GDP + PAS_chr3_0467_GPI_G6_M8_GNG_G4  (Golgi)

6549. PAS_chr3_0482 folding into m (PAS_chr3_0482_folding_m)
   PAS_chr3_0482_peptide → PAS_chr3_0482_folding  (mitochondrion)

6550. PAS_chr3_0482 Misfolding (PAS_chr3_0482_misfold_m)
   PAS_chr3_0482_folding → PAS_chr3_0482_misfolding  (mitochondrion)

6551. PAS_chr3_0482 Misfolding (PAS_chr3_0482_degradation_misfolding_m)
   PAS_chr3_0482_misfolding → PAS_chr3_0482_subunit  (mitochondrion)

6552. PAS chr3 0489 ERAD misfold sec Kar2p complex (PAS_chr3_0489_misfold_ERAD_sec_Kar2p_complex)
   21 ATP + 21 H2O + PAS_chr3_0489 → 21 ADP + 21 Phosphate + 21 H+ + PAS_chr3_0489_misf  (endoplasmic reticulum)

6553. PAS_chr3_0489_ERAD2B
   PAS_chr3_0489_misf → PAS_chr3_0489_misf_G1  (endoplasmic reticulum)

6554. PAS_chr3_0489_ER no real function3 (PAS_chr3_0489_ERAD3B)
   PAS_chr3_0489_misf_G1 → PAS_chr3_0489_misf_G2  (endoplasmic reticulum)

6555. PAS_chr3_0489_ER no real function4 (PAS_chr3_0489_ERAD4B)
   PAS_chr3_0489_misf_G2 → PAS_chr3_0489_misf_G3  (endoplasmic reticulum)

6556. PAS chr3 0489 GPImisfoldII (PAS_chr3_0489_ERAD5B)
   PAS_chr3_0489_misf_G3 → PAS_chr3_0489_misf_G4  (endoplasmic reticulum)

6557. PAS_chr3_0489_Survaliancecplx formation of misfoled protein_Yos9p_Hrd3p_Hrd1p_Usa1p_Der1p (PAS_chr3_0489_ERADL_sec_Ubc6p_Ubc7p_Yos9p_Hrd1p_Hrd3p_Der1p_Usa1p_complex)
   PAS_chr3_0489_misf_G4 → PAS_chr3_0489_misf_G5  (endoplasmic reticulum)

6558. PAS_chr3_0489_cycle_accumulation
   PAS_chr3_0489_misf → PAS_chr3_0489_misf2  (endoplasmic reticulum)

6559. PAS chr3 0489 cycle accumulation sec acc kar2p complex (PAS_chr3_0489_cycle_accumulation_sec_acc_Kar2p_complex)
   210 ATP + 210 H2O + PAS_chr3_0489_misf2 → 210 ADP + 210 Phosphate + 210 H+ + PAS_chr3_0489_misfolding_acc  (endoplasmic reticulum)

6560. PAS chr3 0489 ERAD sec Dsk2p Rad23p Uba1p complex (PAS_chr3_0489_ERAD7C_sec_Dsk2p_Rad23p_Uba1p_complex)
   PAS_chr3_0489_misf_G6 → PAS_chr3_0489_misfolding  (cytoplasm)

6561. PAS_chr3_0489_degradation_misfolding_c
   PAS_chr3_0489_misfolding → PAS_chr3_0489_subunit  (cytoplasm)

6562. r_PAS_chr3_0489_subunit_degradation
   1108 H2O + 1108 ATP + PAS_chr3_0489_subunit → 1108 H+ + 1108 Phosphate + 17 L-Glutamine + 41 L-Glutamate + 1108 ADP + 14 L-Methionine + 74 L-Serine + 55 L-Alanine + 45 L-Aspartate + 57 Glycine + 30 L-Asparagine + 32 L-Arginine + 15 L-Tryptophan + 50 L-Phenylalanine + 49 L-Lysine + 43 L-Tyrosine + 45 L-Threonine + 7 L-Cysteine + 73 L-Leucine + 21 L-Histidine + 73 L-Valine + 44 L-Proline + 69 L-Isoleucine  (cytoplasm)

6563. PAS_chr3_0489_COPII_TransM_ERGL1B_sec_Sec12p_Sar1p_Sec23p_Sec24p_Bet1p_Bos1p_complex Pre budding complex forming for soluble proteins (PAS_chr3_0489_COPII_TransM_ERGL1B_sec_Sec12p_Sar1p_Sec23p_Sec24p_Bet1p_Bos1p_complex)
   H2O + GTP + PAS_chr3_0489 → Phosphate + H+ + GDP + PAS_chr3_0489_COP_coated  (endoplasmic reticulum)

6564. PAS_chr3_0489_COPII_TransM_ERGL1B_sec_Sec12p_Sar1p_Shl23p_Lst1p_Bet1p_Bos1p_complex Pre budding complex forming for soluble proteins (PAS_chr3_0489_COPII_TransM_ERGL1B_sec_Sec12p_Sar1p_Shl23p_Lst1p_Bet1p_Bos1p_complex)
   H2O + GTP + PAS_chr3_0489 → Phosphate + H+ + GDP + PAS_chr3_0489_COP_coated  (endoplasmic reticulum)

6565. PAS_chr3_0489 Mature (PAS_chr3_0489_Mature)
   PAS_chr3_0489 → PAS_chr3_0489_mature  (Golgi)

6566. PAS_chr3_0495 folding into vm (PAS_chr3_0495_folding_vm)
   PAS_chr3_0495_peptide → PAS_chr3_0495_folding  (vacuolar membrane)

6567. PAS_chr3_0495 Misfolding (PAS_chr3_0495_misfold_vm)
   PAS_chr3_0495_folding → PAS_chr3_0495_misfolding  (vacuolar membrane)

6568. PAS_chr3_0495 Misfolding (PAS_chr3_0495_degradation_misfolding_vm)
   PAS_chr3_0495_misfolding → PAS_chr3_0495_subunit  (vacuolar membrane)

6569. PAS_chr3_0507_degradation_misfolding_c
   PAS_chr3_0507_misfolding → PAS_chr3_0507_subunit  (cytoplasm)

6570. r_PAS_chr3_0507_subunit_degradation
   659 H2O + 659 ATP + PAS_chr3_0507_subunit → 659 H+ + 659 Phosphate + 15 L-Glutamine + 31 L-Glutamate + 659 ADP + 19 L-Methionine + 27 L-Serine + 40 L-Alanine + 35 L-Aspartate + 19 Glycine + 18 L-Asparagine + 18 L-Arginine + 10 L-Tryptophan + 28 L-Phenylalanine + 43 L-Lysine + 21 L-Tyrosine + 21 L-Threonine + 9 L-Cysteine + 37 L-Leucine + 9 L-Histidine + 36 L-Valine + 30 L-Proline + 42 L-Isoleucine  (cytoplasm)

6571. PAS chr3 0507 M8 GLNG Golgi N linked glycosylation I sec Och1p complex (PAS_chr3_0507_GLNG_Golgi_N_linked_glycosylation_I_sec_Och1p_complex)
   GDP-D-mannose + PAS_chr3_0507_M8 → GDP + PAS_chr3_0507_M8_GNG_G1  (Golgi)

6572. PAS chr3 0507 M8 GLNG Golgi N linked glycosylation II sec MPOLI complex (PAS_chr3_0507_GLNG_Golgi_N_linked_glycosylation_II_sec_MPOLI_complex)
   1.8 GDP-D-mannose + PAS_chr3_0507_M8_GNG_G1 → 1.8 GDP + PAS_chr3_0507_M8_GNG_G2  (Golgi)

6573. PAS chr3 0507 M8 GLNG Golgi N linked glycosylation III sec MPoLII complex (PAS_chr3_0507_GLNG_Golgi_N_linked_glycosylation_III_sec_MPoLII_complex)
   6 GDP-D-mannose + PAS_chr3_0507_M8_GNG_G2 → 6 GDP + PAS_chr3_0507_M8_GNG_G3  (Golgi)

6574. PAS chr3 0507 M8 GLNG Golgi N linked glycosylation II sec Mnn2pA complex (PAS_chr3_0507_GLNG_Golgi_N_linked_glycosylation_II_sec_Mnn2pA_complex)
   0.2 GDP-D-mannose + PAS_chr3_0507_M8_GNG_G3 → 0.2 GDP + PAS_chr3_0507_M8_GNG_G4  (Golgi)

6575. PAS_chr3_0507_M8_GNG_G4 Mature (PAS_chr3_0507_Mature)
   PAS_chr3_0507_M8_GNG_G4 → PAS_chr3_0507_M8_GNG_G4_mature  (Golgi)

6576. PAS chr3 0507 M8 GLNG Golgi N linked glycosylation II sec Mnn2pB complex (PAS_chr3_0507_GLNG_Golgi_N_linked_glycosylation_II_sec_Mnn2pB_complex)
   0.2 GDP-D-mannose + PAS_chr3_0507_M8_GNG_G3 → 0.2 GDP + PAS_chr3_0507_M8_GNG_G4  (Golgi)

6577. PAS chr3 0507 M8 GLNG Golgi N linked glycosylation II sec Mnn2pC complex (PAS_chr3_0507_GLNG_Golgi_N_linked_glycosylation_II_sec_Mnn2pC_complex)
   0.2 GDP-D-mannose + PAS_chr3_0507_M8_GNG_G3 → 0.2 GDP + PAS_chr3_0507_M8_GNG_G4  (Golgi)

6578. PAS_chr3_0507_M8_GNG_G4_mature_GLER3_final demand (PAS_chr3_0507_GLER3_Final_demand)
   PAS_chr3_0507_mature → PAS_chr3_0507_folding  (endoplasmic reticulum)

6579. PAS_chr3_0511_degradation_misfolding_c
   PAS_chr3_0511_misfolding → PAS_chr3_0511_subunit  (cytoplasm)

6580. r_PAS_chr3_0511_subunit_degradation
   676 H2O + 676 ATP + PAS_chr3_0511_subunit → 676 H+ + 676 Phosphate + 11 L-Glutamine + 15 L-Glutamate + 676 ADP + 12 L-Methionine + 53 L-Serine + 47 L-Alanine + 18 L-Aspartate + 36 Glycine + 18 L-Asparagine + 10 L-Arginine + 12 L-Tryptophan + 47 L-Phenylalanine + 18 L-Lysine + 22 L-Tyrosine + 29 L-Threonine + 15 L-Cysteine + 50 L-Leucine + 9 L-Histidine + 37 L-Valine + 18 L-Proline + 44 L-Isoleucine  (cytoplasm)

6581. PAS chr3 0511 M8 GLNG Golgi N linked glycosylation I sec Och1p complex (PAS_chr3_0511_GLNG_Golgi_N_linked_glycosylation_I_sec_Och1p_complex)
   GDP-D-mannose + PAS_chr3_0511_M8 → GDP + PAS_chr3_0511_M8_GNG_G1  (Golgi)

6582. PAS chr3 0511 M8 GLNG Golgi N linked glycosylation II sec MPOLI complex (PAS_chr3_0511_GLNG_Golgi_N_linked_glycosylation_II_sec_MPOLI_complex)
   1.8 GDP-D-mannose + PAS_chr3_0511_M8_GNG_G1 → 1.8 GDP + PAS_chr3_0511_M8_GNG_G2  (Golgi)

6583. PAS chr3 0511 M8 GLNG Golgi N linked glycosylation III sec MPoLII complex (PAS_chr3_0511_GLNG_Golgi_N_linked_glycosylation_III_sec_MPoLII_complex)
   6 GDP-D-mannose + PAS_chr3_0511_M8_GNG_G2 → 6 GDP + PAS_chr3_0511_M8_GNG_G3  (Golgi)

6584. PAS chr3 0511 M8 GLNG Golgi N linked glycosylation II sec Mnn2pA complex (PAS_chr3_0511_GLNG_Golgi_N_linked_glycosylation_II_sec_Mnn2pA_complex)
   0.2 GDP-D-mannose + PAS_chr3_0511_M8_GNG_G3 → 0.2 GDP + PAS_chr3_0511_M8_GNG_G4  (Golgi)

6585. PAS_chr3_0511_M8_GNG_G4 Mature (PAS_chr3_0511_Mature)
   PAS_chr3_0511_M8_GNG_G4 → PAS_chr3_0511_M8_GNG_G4_mature  (Golgi)

6586. PAS chr3 0511 M8 GLNG Golgi N linked glycosylation II sec Mnn2pB complex (PAS_chr3_0511_GLNG_Golgi_N_linked_glycosylation_II_sec_Mnn2pB_complex)
   0.2 GDP-D-mannose + PAS_chr3_0511_M8_GNG_G3 → 0.2 GDP + PAS_chr3_0511_M8_GNG_G4  (Golgi)

6587. PAS chr3 0511 M8 GLNG Golgi N linked glycosylation II sec Mnn2pC complex (PAS_chr3_0511_GLNG_Golgi_N_linked_glycosylation_II_sec_Mnn2pC_complex)
   0.2 GDP-D-mannose + PAS_chr3_0511_M8_GNG_G3 → 0.2 GDP + PAS_chr3_0511_M8_GNG_G4  (Golgi)

6588. PAS_chr3_0519 folding into vm (PAS_chr3_0519_folding_vm)
   PAS_chr3_0519_peptide → PAS_chr3_0519_folding  (vacuolar membrane)

6589. PAS_chr3_0519 Misfolding (PAS_chr3_0519_misfold_vm)
   PAS_chr3_0519_folding → PAS_chr3_0519_misfolding  (vacuolar membrane)

6590. PAS_chr3_0519 Misfolding (PAS_chr3_0519_degradation_misfolding_vm)
   PAS_chr3_0519_misfolding → PAS_chr3_0519_subunit  (vacuolar membrane)

6591. PAS_chr3_0535_degradation_misfolding_c
   PAS_chr3_0535_misfolding → PAS_chr3_0535_subunit  (cytoplasm)

6592. r_PAS_chr3_0535_subunit_degradation
   497 H2O + 497 ATP + PAS_chr3_0535_subunit → 497 H+ + 497 Phosphate + 11 L-Glutamine + 25 L-Glutamate + 497 ADP + 13 L-Methionine + 16 L-Serine + 15 L-Alanine + 22 L-Aspartate + 22 Glycine + 12 L-Asparagine + 10 L-Arginine + 8 L-Tryptophan + 26 L-Phenylalanine + 20 L-Lysine + 27 L-Tyrosine + 18 L-Threonine + 3 L-Cysteine + 53 L-Leucine + 22 L-Histidine + 28 L-Valine + 20 L-Proline + 13 L-Isoleucine  (cytoplasm)

6593. PAS chr3 0535 M8 GLNG Golgi N linked glycosylation I sec Och1p complex (PAS_chr3_0535_GLNG_Golgi_N_linked_glycosylation_I_sec_Och1p_complex)
   GDP-D-mannose + PAS_chr3_0535_M8 → GDP + PAS_chr3_0535_M8_GNG_G1  (Golgi)

6594. PAS chr3 0535 M8 GLNG Golgi N linked glycosylation II sec MPOLI complex (PAS_chr3_0535_GLNG_Golgi_N_linked_glycosylation_II_sec_MPOLI_complex)
   1.8 GDP-D-mannose + PAS_chr3_0535_M8_GNG_G1 → 1.8 GDP + PAS_chr3_0535_M8_GNG_G2  (Golgi)

6595. PAS chr3 0535 M8 GLNG Golgi N linked glycosylation III sec MPoLII complex (PAS_chr3_0535_GLNG_Golgi_N_linked_glycosylation_III_sec_MPoLII_complex)
   6 GDP-D-mannose + PAS_chr3_0535_M8_GNG_G2 → 6 GDP + PAS_chr3_0535_M8_GNG_G3  (Golgi)

6596. PAS chr3 0535 M8 GLNG Golgi N linked glycosylation II sec Mnn2pA complex (PAS_chr3_0535_GLNG_Golgi_N_linked_glycosylation_II_sec_Mnn2pA_complex)
   0.2 GDP-D-mannose + PAS_chr3_0535_M8_GNG_G3 → 0.2 GDP + PAS_chr3_0535_M8_GNG_G4  (Golgi)

6597. PAS_chr3_0535_M8_GNG_G4 Mature (PAS_chr3_0535_Mature)
   PAS_chr3_0535_M8_GNG_G4 → PAS_chr3_0535_M8_GNG_G4_mature  (Golgi)

6598. PAS chr3 0535 M8 GLNG Golgi N linked glycosylation II sec Mnn2pB complex (PAS_chr3_0535_GLNG_Golgi_N_linked_glycosylation_II_sec_Mnn2pB_complex)
   0.2 GDP-D-mannose + PAS_chr3_0535_M8_GNG_G3 → 0.2 GDP + PAS_chr3_0535_M8_GNG_G4  (Golgi)

6599. PAS chr3 0535 M8 GLNG Golgi N linked glycosylation II sec Mnn2pC complex (PAS_chr3_0535_GLNG_Golgi_N_linked_glycosylation_II_sec_Mnn2pC_complex)
   0.2 GDP-D-mannose + PAS_chr3_0535_M8_GNG_G3 → 0.2 GDP + PAS_chr3_0535_M8_GNG_G4  (Golgi)

6600. PAS_chr3_0552_degradation_misfolding_c
   PAS_chr3_0552_misfolding → PAS_chr3_0552_subunit  (cytoplasm)

6601. r_PAS_chr3_0552_subunit_degradation
   401 H2O + 401 ATP + PAS_chr3_0552_subunit → 401 H+ + 401 Phosphate + 5 L-Glutamine + 16 L-Glutamate + 401 ADP + 11 L-Methionine + 26 L-Serine + 18 L-Alanine + 22 L-Aspartate + 19 Glycine + 15 L-Asparagine + 13 L-Arginine + 2 L-Tryptophan + 16 L-Phenylalanine + 22 L-Lysine + 10 L-Tyrosine + 13 L-Threonine + 2 L-Cysteine + 30 L-Leucine + 8 L-Histidine + 23 L-Valine + 12 L-Proline + 27 L-Isoleucine  (cytoplasm)

6602. PAS chr3 0552 M8 GLNG Golgi N linked glycosylation I sec Och1p complex (PAS_chr3_0552_GLNG_Golgi_N_linked_glycosylation_I_sec_Och1p_complex)
   2 GDP-D-mannose + PAS_chr3_0552_M8 → 2 GDP + PAS_chr3_0552_M8_GNG_G1  (Golgi)

6603. PAS chr3 0552 M8 GLNG Golgi N linked glycosylation II sec MPOLI complex (PAS_chr3_0552_GLNG_Golgi_N_linked_glycosylation_II_sec_MPOLI_complex)
   3.6 GDP-D-mannose + PAS_chr3_0552_M8_GNG_G1 → 3.6 GDP + PAS_chr3_0552_M8_GNG_G2  (Golgi)

6604. PAS chr3 0552 M8 GLNG Golgi N linked glycosylation III sec MPoLII complex (PAS_chr3_0552_GLNG_Golgi_N_linked_glycosylation_III_sec_MPoLII_complex)
   12 GDP-D-mannose + PAS_chr3_0552_M8_GNG_G2 → 12 GDP + PAS_chr3_0552_M8_GNG_G3  (Golgi)

6605. PAS chr3 0552 M8 GLNG Golgi N linked glycosylation II sec Mnn2pA complex (PAS_chr3_0552_GLNG_Golgi_N_linked_glycosylation_II_sec_Mnn2pA_complex)
   0.4 GDP-D-mannose + PAS_chr3_0552_M8_GNG_G3 → 0.4 GDP + PAS_chr3_0552_M8_GNG_G4  (Golgi)

6606. PAS_chr3_0552_M8_GNG_G4 Mature (PAS_chr3_0552_Mature)
   PAS_chr3_0552_M8_GNG_G4 → PAS_chr3_0552_M8_GNG_G4_mature  (Golgi)

6607. PAS chr3 0552 M8 GLNG Golgi N linked glycosylation II sec Mnn2pB complex (PAS_chr3_0552_GLNG_Golgi_N_linked_glycosylation_II_sec_Mnn2pB_complex)
   0.4 GDP-D-mannose + PAS_chr3_0552_M8_GNG_G3 → 0.4 GDP + PAS_chr3_0552_M8_GNG_G4  (Golgi)

6608. PAS chr3 0552 M8 GLNG Golgi N linked glycosylation II sec Mnn2pC complex (PAS_chr3_0552_GLNG_Golgi_N_linked_glycosylation_II_sec_Mnn2pC_complex)
   0.4 GDP-D-mannose + PAS_chr3_0552_M8_GNG_G3 → 0.4 GDP + PAS_chr3_0552_M8_GNG_G4  (Golgi)

6609. PAS_chr3_0561_degradation_misfolding_c
   PAS_chr3_0561_misfolding → PAS_chr3_0561_subunit  (cytoplasm)

6610. r_PAS_chr3_0561_subunit_degradation
   780 H2O + 780 ATP + PAS_chr3_0561_subunit → 780 H+ + 780 Phosphate + 14 L-Glutamine + 33 L-Glutamate + 780 ADP + 11 L-Methionine + 51 L-Serine + 43 L-Alanine + 40 L-Aspartate + 44 Glycine + 27 L-Asparagine + 25 L-Arginine + 11 L-Tryptophan + 27 L-Phenylalanine + 30 L-Lysine + 22 L-Tyrosine + 32 L-Threonine + 4 L-Cysteine + 56 L-Leucine + 24 L-Histidine + 39 L-Valine + 27 L-Proline + 41 L-Isoleucine  (cytoplasm)

6611. PAS chr3 0561 M8 GLNG Golgi N linked glycosylation I sec Och1p complex (PAS_chr3_0561_GLNG_Golgi_N_linked_glycosylation_I_sec_Och1p_complex)
   3 GDP-D-mannose + PAS_chr3_0561_M8 → 3 GDP + PAS_chr3_0561_M8_GNG_G1  (Golgi)

6612. PAS chr3 0561 M8 GLNG Golgi N linked glycosylation II sec MPOLI complex (PAS_chr3_0561_GLNG_Golgi_N_linked_glycosylation_II_sec_MPOLI_complex)
   5.4 GDP-D-mannose + PAS_chr3_0561_M8_GNG_G1 → 5.4 GDP + PAS_chr3_0561_M8_GNG_G2  (Golgi)

6613. PAS chr3 0561 M8 GLNG Golgi N linked glycosylation III sec MPoLII complex (PAS_chr3_0561_GLNG_Golgi_N_linked_glycosylation_III_sec_MPoLII_complex)
   18 GDP-D-mannose + PAS_chr3_0561_M8_GNG_G2 → 18 GDP + PAS_chr3_0561_M8_GNG_G3  (Golgi)

6614. PAS chr3 0561 M8 GLNG Golgi N linked glycosylation II sec Mnn2pA complex (PAS_chr3_0561_GLNG_Golgi_N_linked_glycosylation_II_sec_Mnn2pA_complex)
   0.6 GDP-D-mannose + PAS_chr3_0561_M8_GNG_G3 → 0.6 GDP + PAS_chr3_0561_M8_GNG_G4  (Golgi)

6615. PAS_chr3_0561_M8_GNG_G4 Mature (PAS_chr3_0561_Mature)
   PAS_chr3_0561_M8_GNG_G4 → PAS_chr3_0561_M8_GNG_G4_mature  (Golgi)

6616. PAS chr3 0561 M8 GLNG Golgi N linked glycosylation II sec Mnn2pB complex (PAS_chr3_0561_GLNG_Golgi_N_linked_glycosylation_II_sec_Mnn2pB_complex)
   0.6 GDP-D-mannose + PAS_chr3_0561_M8_GNG_G3 → 0.6 GDP + PAS_chr3_0561_M8_GNG_G4  (Golgi)

6617. PAS chr3 0561 M8 GLNG Golgi N linked glycosylation II sec Mnn2pC complex (PAS_chr3_0561_GLNG_Golgi_N_linked_glycosylation_II_sec_Mnn2pC_complex)
   0.6 GDP-D-mannose + PAS_chr3_0561_M8_GNG_G3 → 0.6 GDP + PAS_chr3_0561_M8_GNG_G4  (Golgi)

6618. PAS_chr3_0568 folding into n (PAS_chr3_0568_folding_n)
   PAS_chr3_0568_peptide → PAS_chr3_0568_folding  (nucleus)

6619. PAS_chr3_0568 Misfolding (PAS_chr3_0568_misfold_n)
   PAS_chr3_0568_folding → PAS_chr3_0568_misfolding  (nucleus)

6620. PAS_chr3_0568 Misfolding (PAS_chr3_0568_degradation_misfolding_n)
   PAS_chr3_0568_misfolding → PAS_chr3_0568_subunit  (nucleus)

6621. PAS_chr3_0570 folding into m (PAS_chr3_0570_folding_m)
   PAS_chr3_0570_peptide → PAS_chr3_0570_folding  (mitochondrion)

6622. PAS_chr3_0570 Misfolding (PAS_chr3_0570_misfold_m)
   PAS_chr3_0570_folding → PAS_chr3_0570_misfolding  (mitochondrion)

6623. PAS_chr3_0570 Misfolding (PAS_chr3_0570_degradation_misfolding_m)
   PAS_chr3_0570_misfolding → PAS_chr3_0570_subunit  (mitochondrion)

6624. PAS_chr3_0574 folding into n (PAS_chr3_0574_folding_n)
   PAS_chr3_0574_peptide → PAS_chr3_0574_folding  (nucleus)

6625. PAS_chr3_0574 Misfolding (PAS_chr3_0574_misfold_n)
   PAS_chr3_0574_folding → PAS_chr3_0574_misfolding  (nucleus)

6626. PAS_chr3_0574 Misfolding (PAS_chr3_0574_degradation_misfolding_n)
   PAS_chr3_0574_misfolding → PAS_chr3_0574_subunit  (nucleus)

6627. PAS_chr3_0576 folding into m (PAS_chr3_0576_folding_m)
   PAS_chr3_0576_peptide → PAS_chr3_0576_folding  (mitochondrion)

6628. PAS_chr3_0576 Misfolding (PAS_chr3_0576_misfold_m)
   PAS_chr3_0576_folding → PAS_chr3_0576_misfolding  (mitochondrion)

6629. PAS_chr3_0576 Misfolding (PAS_chr3_0576_degradation_misfolding_m)
   PAS_chr3_0576_misfolding → PAS_chr3_0576_subunit  (mitochondrion)

6630. PAS_chr3_0578 folding into p (PAS_chr3_0578_folding_p)
   PAS_chr3_0578_peptide → PAS_chr3_0578_folding  (peroxisome)

6631. PAS_chr3_0578 Misfolding (PAS_chr3_0578_misfold_p)
   PAS_chr3_0578_folding → PAS_chr3_0578_misfolding  (peroxisome)

6632. PAS_chr3_0578 Misfolding (PAS_chr3_0578_degradation_misfolding_p)
   PAS_chr3_0578_misfolding → PAS_chr3_0578_subunit  (peroxisome)

6633. PAS_chr3_0579_degradation_misfolding_c
   PAS_chr3_0579_misfolding → PAS_chr3_0579_subunit  (cytoplasm)

6634. r_PAS_chr3_0579_subunit_degradation
   839 H2O + 839 ATP + PAS_chr3_0579_subunit → 839 H+ + 839 Phosphate + 21 L-Glutamine + 51 L-Glutamate + 839 ADP + 13 L-Methionine + 39 L-Serine + 65 L-Alanine + 40 L-Aspartate + 35 Glycine + 22 L-Asparagine + 30 L-Arginine + 6 L-Tryptophan + 20 L-Phenylalanine + 49 L-Lysine + 25 L-Tyrosine + 35 L-Threonine + 5 L-Cysteine + 69 L-Leucine + 17 L-Histidine + 56 L-Valine + 31 L-Proline + 18 L-Isoleucine  (cytoplasm)

6635. PAS chr3 0579 M8 GLNG Golgi N linked glycosylation I sec Och1p complex (PAS_chr3_0579_GLNG_Golgi_N_linked_glycosylation_I_sec_Och1p_complex)
   2 GDP-D-mannose + PAS_chr3_0579_M8 → 2 GDP + PAS_chr3_0579_M8_GNG_G1  (Golgi)

6636. PAS chr3 0579 M8 GLNG Golgi N linked glycosylation II sec MPOLI complex (PAS_chr3_0579_GLNG_Golgi_N_linked_glycosylation_II_sec_MPOLI_complex)
   3.6 GDP-D-mannose + PAS_chr3_0579_M8_GNG_G1 → 3.6 GDP + PAS_chr3_0579_M8_GNG_G2  (Golgi)

6637. PAS chr3 0579 M8 GLNG Golgi N linked glycosylation III sec MPoLII complex (PAS_chr3_0579_GLNG_Golgi_N_linked_glycosylation_III_sec_MPoLII_complex)
   12 GDP-D-mannose + PAS_chr3_0579_M8_GNG_G2 → 12 GDP + PAS_chr3_0579_M8_GNG_G3  (Golgi)

6638. PAS chr3 0579 M8 GLNG Golgi N linked glycosylation II sec Mnn2pA complex (PAS_chr3_0579_GLNG_Golgi_N_linked_glycosylation_II_sec_Mnn2pA_complex)
   0.4 GDP-D-mannose + PAS_chr3_0579_M8_GNG_G3 → 0.4 GDP + PAS_chr3_0579_M8_GNG_G4  (Golgi)

6639. PAS_chr3_0579_M8_GNG_G4 Mature (PAS_chr3_0579_Mature)
   PAS_chr3_0579_M8_GNG_G4 → PAS_chr3_0579_M8_GNG_G4_mature  (Golgi)

6640. PAS chr3 0579 M8 GLNG Golgi N linked glycosylation II sec Mnn2pB complex (PAS_chr3_0579_GLNG_Golgi_N_linked_glycosylation_II_sec_Mnn2pB_complex)
   0.4 GDP-D-mannose + PAS_chr3_0579_M8_GNG_G3 → 0.4 GDP + PAS_chr3_0579_M8_GNG_G4  (Golgi)

6641. PAS chr3 0579 M8 GLNG Golgi N linked glycosylation II sec Mnn2pC complex (PAS_chr3_0579_GLNG_Golgi_N_linked_glycosylation_II_sec_Mnn2pC_complex)
   0.4 GDP-D-mannose + PAS_chr3_0579_M8_GNG_G3 → 0.4 GDP + PAS_chr3_0579_M8_GNG_G4  (Golgi)

6642. PAS_chr3_0585 folding into m (PAS_chr3_0585_folding_m)
   PAS_chr3_0585_peptide → PAS_chr3_0585_folding  (mitochondrion)

6643. PAS_chr3_0585 Misfolding (PAS_chr3_0585_misfold_m)
   PAS_chr3_0585_folding → PAS_chr3_0585_misfolding  (mitochondrion)

6644. PAS_chr3_0585 Misfolding (PAS_chr3_0585_degradation_misfolding_m)
   PAS_chr3_0585_misfolding → PAS_chr3_0585_subunit  (mitochondrion)

6645. PAS chr3 0597 ERAD misfold sec Kar2p complex (PAS_chr3_0597_misfold_ERAD_sec_Kar2p_complex)
   10 ATP + 10 H2O + PAS_chr3_0597 → 10 ADP + 10 Phosphate + 10 H+ + PAS_chr3_0597_misf  (endoplasmic reticulum)

6646. PAS_chr3_0597_ERAD2B
   PAS_chr3_0597_misf → PAS_chr3_0597_misf_G1  (endoplasmic reticulum)

6647. PAS_chr3_0597_ER no real function3 (PAS_chr3_0597_ERAD3B)
   PAS_chr3_0597_misf_G1 → PAS_chr3_0597_misf_G2  (endoplasmic reticulum)

6648. PAS_chr3_0597_ER no real function4 (PAS_chr3_0597_ERAD4B)
   PAS_chr3_0597_misf_G2 → PAS_chr3_0597_misf_G3  (endoplasmic reticulum)

6649. PAS chr3 0597 GPImisfoldII (PAS_chr3_0597_ERAD5B)
   PAS_chr3_0597_misf_G3 → PAS_chr3_0597_misf_G4  (endoplasmic reticulum)

6650. PAS chr3 0597 sec Ubc6p Ubc7p Hrd1p Hrd3p Der1p complex (PAS_chr3_0597_ERADM_sec_Ubc6p_Ubc7p_Hrd1p_Hrd3p_Der1p_complex)
   PAS_chr3_0597_misf_G4 → PAS_chr3_0597_misf_G5  (endoplasmic reticulum)

6651. PAS_chr3_0597_ERADM2_sec_Ubc6p_Ubc7p_Doa10p_complex
   PAS_chr3_0597_misf_G4 → PAS_chr3_0597_misf_G5  (endoplasmic reticulum)

6652. PAS_chr3_0597_cycle_accumulation
   PAS_chr3_0597_misf → PAS_chr3_0597_misf2  (endoplasmic reticulum)

6653. PAS chr3 0597 cycle accumulation sec acc kar2p complex (PAS_chr3_0597_cycle_accumulation_sec_acc_Kar2p_complex)
   100 ATP + 100 H2O + PAS_chr3_0597_misf2 → 100 ADP + 100 Phosphate + 100 H+ + PAS_chr3_0597_misfolding_acc  (endoplasmic reticulum)

6654. PAS chr3 0597 ERAD sec Dsk2p Rad23p Uba1p complex (PAS_chr3_0597_ERAD7C_sec_Dsk2p_Rad23p_Uba1p_complex)
   PAS_chr3_0597_misf_G6 → PAS_chr3_0597_misfolding  (cytoplasm)

6655. PAS_chr3_0597_degradation_misfolding_c
   PAS_chr3_0597_misfolding → PAS_chr3_0597_subunit  (cytoplasm)

6656. r_PAS_chr3_0597_subunit_degradation
   508 H2O + 508 ATP + PAS_chr3_0597_subunit → 508 H+ + 508 Phosphate + 7 L-Glutamine + 8 L-Glutamate + 508 ADP + 5 L-Methionine + 38 L-Serine + 19 L-Alanine + 15 L-Aspartate + 24 Glycine + 5 L-Asparagine + 19 L-Arginine + 9 L-Tryptophan + 27 L-Phenylalanine + 11 L-Lysine + 23 L-Tyrosine + 29 L-Threonine + 8 L-Cysteine + 52 L-Leucine + 15 L-Histidine + 32 L-Valine + 20 L-Proline + 26 L-Isoleucine  (cytoplasm)

6657. PAS_chr3_0597_COPII_TransM_ERGL1B_sec_Sec12p_Sar1p_Sec23p_Sec24p_Bet1p_Bos1p_complex Pre budding complex forming for soluble proteins (PAS_chr3_0597_COPII_TransM_ERGL1B_sec_Sec12p_Sar1p_Sec23p_Sec24p_Bet1p_Bos1p_complex)
   H2O + GTP + PAS_chr3_0597 → Phosphate + H+ + GDP + PAS_chr3_0597_COP_coated  (endoplasmic reticulum)

6658. PAS_chr3_0597_COPII_TransM_ERGL1B_sec_Sec12p_Sar1p_Shl23p_Lst1p_Bet1p_Bos1p_complex Pre budding complex forming for soluble proteins (PAS_chr3_0597_COPII_TransM_ERGL1B_sec_Sec12p_Sar1p_Shl23p_Lst1p_Bet1p_Bos1p_complex)
   H2O + GTP + PAS_chr3_0597 → Phosphate + H+ + GDP + PAS_chr3_0597_COP_coated  (endoplasmic reticulum)

6659. PAS_chr3_0597 Mature (PAS_chr3_0597_Mature)
   PAS_chr3_0597 → PAS_chr3_0597_mature  (Golgi)

6660. PAS chr3 0602 ERAD misfold sec Kar2p complex (PAS_chr3_0602_misfold_ERAD_sec_Kar2p_complex)
   8 ATP + 8 H2O + PAS_chr3_0602 → 8 ADP + 8 Phosphate + 8 H+ + PAS_chr3_0602_misf  (endoplasmic reticulum)

6661. PAS_chr3_0602_ERAD2B
   PAS_chr3_0602_misf → PAS_chr3_0602_misf_G1  (endoplasmic reticulum)

6662. PAS_chr3_0602_ER no real function3 (PAS_chr3_0602_ERAD3B)
   PAS_chr3_0602_misf_G1 → PAS_chr3_0602_misf_G2  (endoplasmic reticulum)

6663. PAS_chr3_0602_ER no real function4 (PAS_chr3_0602_ERAD4B)
   PAS_chr3_0602_misf_G2 → PAS_chr3_0602_misf_G3  (endoplasmic reticulum)

6664. PAS chr3 0602 GPImisfoldII (PAS_chr3_0602_ERAD5B)
   PAS_chr3_0602_misf_G3 → PAS_chr3_0602_misf_G4  (endoplasmic reticulum)

6665. PAS chr3 0602 sec Ubc6p Ubc7p Hrd1p Hrd3p Der1p complex (PAS_chr3_0602_ERADM_sec_Ubc6p_Ubc7p_Hrd1p_Hrd3p_Der1p_complex)
   PAS_chr3_0602_misf_G4 → PAS_chr3_0602_misf_G5  (endoplasmic reticulum)

6666. PAS_chr3_0602_ERADM2_sec_Ubc6p_Ubc7p_Doa10p_complex
   PAS_chr3_0602_misf_G4 → PAS_chr3_0602_misf_G5  (endoplasmic reticulum)

6667. PAS_chr3_0602_cycle_accumulation
   PAS_chr3_0602_misf → PAS_chr3_0602_misf2  (endoplasmic reticulum)

6668. PAS chr3 0602 cycle accumulation sec acc kar2p complex (PAS_chr3_0602_cycle_accumulation_sec_acc_Kar2p_complex)
   80 ATP + 80 H2O + PAS_chr3_0602_misf2 → 80 ADP + 80 Phosphate + 80 H+ + PAS_chr3_0602_misfolding_acc  (endoplasmic reticulum)

6669. PAS chr3 0602 ERAD sec Dsk2p Rad23p Uba1p complex (PAS_chr3_0602_ERAD7C_sec_Dsk2p_Rad23p_Uba1p_complex)
   PAS_chr3_0602_misf_G6 → PAS_chr3_0602_misfolding  (cytoplasm)

6670. PAS_chr3_0602_degradation_misfolding_c
   PAS_chr3_0602_misfolding → PAS_chr3_0602_subunit  (cytoplasm)

6671. r_PAS_chr3_0602_subunit_degradation
   406 H2O + 406 ATP + PAS_chr3_0602_subunit → 406 H+ + 406 Phosphate + 9 L-Glutamine + 11 L-Glutamate + 406 ADP + 5 L-Methionine + 22 L-Serine + 26 L-Alanine + 5 L-Aspartate + 17 Glycine + 7 L-Asparagine + 11 L-Arginine + 6 L-Tryptophan + 23 L-Phenylalanine + 20 L-Lysine + 25 L-Tyrosine + 18 L-Threonine + 5 L-Cysteine + 40 L-Leucine + 8 L-Histidine + 32 L-Valine + 8 L-Proline + 16 L-Isoleucine  (cytoplasm)

6672. PAS_chr3_0602_COPII_TransM_ERGL1B_sec_Sec12p_Sar1p_Sec23p_Sec24p_Bet1p_Bos1p_complex Pre budding complex forming for soluble proteins (PAS_chr3_0602_COPII_TransM_ERGL1B_sec_Sec12p_Sar1p_Sec23p_Sec24p_Bet1p_Bos1p_complex)
   H2O + GTP + PAS_chr3_0602 → Phosphate + H+ + GDP + PAS_chr3_0602_COP_coated  (endoplasmic reticulum)

6673. PAS_chr3_0602_COPII_TransM_ERGL1B_sec_Sec12p_Sar1p_Shl23p_Lst1p_Bet1p_Bos1p_complex Pre budding complex forming for soluble proteins (PAS_chr3_0602_COPII_TransM_ERGL1B_sec_Sec12p_Sar1p_Shl23p_Lst1p_Bet1p_Bos1p_complex)
   H2O + GTP + PAS_chr3_0602 → Phosphate + H+ + GDP + PAS_chr3_0602_COP_coated  (endoplasmic reticulum)

6674. PAS_chr3_0602 Mature (PAS_chr3_0602_Mature)
   PAS_chr3_0602 → PAS_chr3_0602_mature  (Golgi)

6675. PAS_chr3_0615 folding into m (PAS_chr3_0615_folding_m)
   PAS_chr3_0615_peptide → PAS_chr3_0615_folding  (mitochondrion)

6676. PAS_chr3_0615 Misfolding (PAS_chr3_0615_misfold_m)
   PAS_chr3_0615_folding → PAS_chr3_0615_misfolding  (mitochondrion)

6677. PAS_chr3_0615 Misfolding (PAS_chr3_0615_degradation_misfolding_m)
   PAS_chr3_0615_misfolding → PAS_chr3_0615_subunit  (mitochondrion)

6678. PAS_chr3_0619 folding into m (PAS_chr3_0619_folding_m)
   PAS_chr3_0619_peptide → PAS_chr3_0619_folding  (mitochondrion)

6679. PAS_chr3_0619 Misfolding (PAS_chr3_0619_misfold_m)
   PAS_chr3_0619_folding → PAS_chr3_0619_misfolding  (mitochondrion)

6680. PAS_chr3_0619 Misfolding (PAS_chr3_0619_degradation_misfolding_m)
   PAS_chr3_0619_misfolding → PAS_chr3_0619_subunit  (mitochondrion)

6681. PAS chr3 0620 ERAD misfold sec Kar2p complex (PAS_chr3_0620_misfold_ERAD_sec_Kar2p_complex)
   9 ATP + 9 H2O + PAS_chr3_0620 → 9 ADP + 9 Phosphate + 9 H+ + PAS_chr3_0620_misf  (endoplasmic reticulum)

6682. PAS_chr3_0620_ERAD2B
   PAS_chr3_0620_misf → PAS_chr3_0620_misf_G1  (endoplasmic reticulum)

6683. PAS_chr3_0620_ER no real function3 (PAS_chr3_0620_ERAD3B)
   PAS_chr3_0620_misf_G1 → PAS_chr3_0620_misf_G2  (endoplasmic reticulum)

6684. PAS_chr3_0620_ER no real function4 (PAS_chr3_0620_ERAD4B)
   PAS_chr3_0620_misf_G2 → PAS_chr3_0620_misf_G3  (endoplasmic reticulum)

6685. PAS chr3 0620 GPImisfoldII (PAS_chr3_0620_ERAD5B)
   PAS_chr3_0620_misf_G3 → PAS_chr3_0620_misf_G4  (endoplasmic reticulum)

6686. PAS chr3 0620 sec Ubc6p Ubc7p Hrd1p Hrd3p Der1p complex (PAS_chr3_0620_ERADM_sec_Ubc6p_Ubc7p_Hrd1p_Hrd3p_Der1p_complex)
   PAS_chr3_0620_misf_G4 → PAS_chr3_0620_misf_G5  (endoplasmic reticulum)

6687. PAS_chr3_0620_ERADM2_sec_Ubc6p_Ubc7p_Doa10p_complex
   PAS_chr3_0620_misf_G4 → PAS_chr3_0620_misf_G5  (endoplasmic reticulum)

6688. PAS_chr3_0620_cycle_accumulation
   PAS_chr3_0620_misf → PAS_chr3_0620_misf2  (endoplasmic reticulum)

6689. PAS chr3 0620 cycle accumulation sec acc kar2p complex (PAS_chr3_0620_cycle_accumulation_sec_acc_Kar2p_complex)
   90 ATP + 90 H2O + PAS_chr3_0620_misf2 → 90 ADP + 90 Phosphate + 90 H+ + PAS_chr3_0620_misfolding_acc  (endoplasmic reticulum)

6690. PAS chr3 0620 ERAD sec Dsk2p Rad23p Uba1p complex (PAS_chr3_0620_ERAD7C_sec_Dsk2p_Rad23p_Uba1p_complex)
   PAS_chr3_0620_misf_G6 → PAS_chr3_0620_misfolding  (cytoplasm)

6691. PAS_chr3_0620_degradation_misfolding_c
   PAS_chr3_0620_misfolding → PAS_chr3_0620_subunit  (cytoplasm)

6692. r_PAS_chr3_0620_subunit_degradation
   461 H2O + 461 ATP + PAS_chr3_0620_subunit → 461 H+ + 461 Phosphate + 13 L-Glutamine + 23 L-Glutamate + 461 ADP + 5 L-Methionine + 27 L-Serine + 20 L-Alanine + 24 L-Aspartate + 18 Glycine + 23 L-Asparagine + 11 L-Arginine + 7 L-Tryptophan + 17 L-Phenylalanine + 30 L-Lysine + 15 L-Tyrosine + 17 L-Threonine + 35 L-Leucine + 6 L-Histidine + 19 L-Valine + 17 L-Proline + 29 L-Isoleucine  (cytoplasm)

6693. PAS_chr3_0620_COPII_TransM_ERGL1B_sec_Sec12p_Sar1p_Sec23p_Sec24p_Bet1p_Bos1p_complex Pre budding complex forming for soluble proteins (PAS_chr3_0620_COPII_TransM_ERGL1B_sec_Sec12p_Sar1p_Sec23p_Sec24p_Bet1p_Bos1p_complex)
   H2O + GTP + PAS_chr3_0620 → Phosphate + H+ + GDP + PAS_chr3_0620_COP_coated  (endoplasmic reticulum)

6694. PAS_chr3_0620_COPII_TransM_ERGL1B_sec_Sec12p_Sar1p_Shl23p_Lst1p_Bet1p_Bos1p_complex Pre budding complex forming for soluble proteins (PAS_chr3_0620_COPII_TransM_ERGL1B_sec_Sec12p_Sar1p_Shl23p_Lst1p_Bet1p_Bos1p_complex)
   H2O + GTP + PAS_chr3_0620 → Phosphate + H+ + GDP + PAS_chr3_0620_COP_coated  (endoplasmic reticulum)

6695. PAS_chr3_0620 Mature (PAS_chr3_0620_Mature)
   PAS_chr3_0620 → PAS_chr3_0620_mature  (Golgi)

6696. PAS_chr3_0623 folding into m (PAS_chr3_0623_folding_m)
   PAS_chr3_0623_peptide → PAS_chr3_0623_folding  (mitochondrion)

6697. PAS_chr3_0623 Misfolding (PAS_chr3_0623_misfold_m)
   PAS_chr3_0623_folding → PAS_chr3_0623_misfolding  (mitochondrion)

6698. PAS_chr3_0623 Misfolding (PAS_chr3_0623_degradation_misfolding_m)
   PAS_chr3_0623_misfolding → PAS_chr3_0623_subunit  (mitochondrion)

6699. PAS_chr3_0631 folding into m (PAS_chr3_0631_folding_m)
   PAS_chr3_0631_peptide → PAS_chr3_0631_folding  (mitochondrion)

6700. PAS_chr3_0631 Misfolding (PAS_chr3_0631_misfold_m)
   PAS_chr3_0631_folding → PAS_chr3_0631_misfolding  (mitochondrion)

6701. PAS_chr3_0631 Misfolding (PAS_chr3_0631_degradation_misfolding_m)
   PAS_chr3_0631_misfolding → PAS_chr3_0631_subunit  (mitochondrion)

6702. PAS_chr3_0647 folding into m (PAS_chr3_0647_folding_m)
   PAS_chr3_0647_peptide → PAS_chr3_0647_folding  (mitochondrion)

6703. PAS_chr3_0647 Misfolding (PAS_chr3_0647_misfold_m)
   PAS_chr3_0647_folding → PAS_chr3_0647_misfolding  (mitochondrion)

6704. PAS_chr3_0647 Misfolding (PAS_chr3_0647_degradation_misfolding_m)
   PAS_chr3_0647_misfolding → PAS_chr3_0647_subunit  (mitochondrion)

6705. PAS_chr3_0649_degradation_misfolding_c
   PAS_chr3_0649_misfolding → PAS_chr3_0649_subunit  (cytoplasm)

6706. r_PAS_chr3_0649_subunit_degradation
   664 H2O + 664 ATP + PAS_chr3_0649_subunit → 664 H+ + 664 Phosphate + 13 L-Glutamine + 11 L-Glutamate + 664 ADP + 18 L-Methionine + 45 L-Serine + 35 L-Alanine + 20 L-Aspartate + 45 Glycine + 18 L-Asparagine + 16 L-Arginine + 15 L-Tryptophan + 39 L-Phenylalanine + 18 L-Lysine + 21 L-Tyrosine + 24 L-Threonine + 6 L-Cysteine + 50 L-Leucine + 9 L-Histidine + 38 L-Valine + 26 L-Proline + 45 L-Isoleucine  (cytoplasm)

6707. PAS chr3 0649 M8 GLNG Golgi N linked glycosylation I sec Och1p complex (PAS_chr3_0649_GLNG_Golgi_N_linked_glycosylation_I_sec_Och1p_complex)
   GDP-D-mannose + PAS_chr3_0649_M8 → GDP + PAS_chr3_0649_M8_GNG_G1  (Golgi)

6708. PAS chr3 0649 M8 GLNG Golgi N linked glycosylation II sec MPOLI complex (PAS_chr3_0649_GLNG_Golgi_N_linked_glycosylation_II_sec_MPOLI_complex)
   1.8 GDP-D-mannose + PAS_chr3_0649_M8_GNG_G1 → 1.8 GDP + PAS_chr3_0649_M8_GNG_G2  (Golgi)

6709. PAS chr3 0649 M8 GLNG Golgi N linked glycosylation III sec MPoLII complex (PAS_chr3_0649_GLNG_Golgi_N_linked_glycosylation_III_sec_MPoLII_complex)
   6 GDP-D-mannose + PAS_chr3_0649_M8_GNG_G2 → 6 GDP + PAS_chr3_0649_M8_GNG_G3  (Golgi)

6710. PAS chr3 0649 M8 GLNG Golgi N linked glycosylation II sec Mnn2pA complex (PAS_chr3_0649_GLNG_Golgi_N_linked_glycosylation_II_sec_Mnn2pA_complex)
   0.2 GDP-D-mannose + PAS_chr3_0649_M8_GNG_G3 → 0.2 GDP + PAS_chr3_0649_M8_GNG_G4  (Golgi)

6711. PAS_chr3_0649_M8_GNG_G4 Mature (PAS_chr3_0649_Mature)
   PAS_chr3_0649_M8_GNG_G4 → PAS_chr3_0649_M8_GNG_G4_mature  (Golgi)

6712. PAS chr3 0649 M8 GLNG Golgi N linked glycosylation II sec Mnn2pB complex (PAS_chr3_0649_GLNG_Golgi_N_linked_glycosylation_II_sec_Mnn2pB_complex)
   0.2 GDP-D-mannose + PAS_chr3_0649_M8_GNG_G3 → 0.2 GDP + PAS_chr3_0649_M8_GNG_G4  (Golgi)

6713. PAS chr3 0649 M8 GLNG Golgi N linked glycosylation II sec Mnn2pC complex (PAS_chr3_0649_GLNG_Golgi_N_linked_glycosylation_II_sec_Mnn2pC_complex)
   0.2 GDP-D-mannose + PAS_chr3_0649_M8_GNG_G3 → 0.2 GDP + PAS_chr3_0649_M8_GNG_G4  (Golgi)

6714. PAS_chr3_0651 folding into n (PAS_chr3_0651_folding_n)
   PAS_chr3_0651_peptide → PAS_chr3_0651_folding  (nucleus)

6715. PAS_chr3_0651 Misfolding (PAS_chr3_0651_misfold_n)
   PAS_chr3_0651_folding → PAS_chr3_0651_misfolding  (nucleus)